Lipopolysaccharide biosynthesis in Klebsiella pneumoniae UHKPC01
Subsystem of AGORA2 Klebsiella pneumoniae UHKPC01, a genome-scale metabolic model of Klebsiella pneumoniae UHKPC01, version 2.01. It holds 30 reactions and 31 genes.
Reactions are grouped by the subsystem they have in other AGORA2 strains.

1. 3-deoxy-D-manno-octulosonic-acid 8-phosphate synthease, reversible, EC 2.5.1.55
   D-Arabinose 5-phosphate + H2O + Phosphoenolpyruvate ⇌ 3-Deoxy-D-manno-octulosonate 8-phosphate + phosphate  (cytoplasm)
   Genes: HK56_RS25965

2. 3-deoxy-manno-octulosonate-8-phosphatase, EC 3.1.3.45
   H2O + 3-Deoxy-D-manno-octulosonate 8-phosphate → 3-Deoxy-D-manno-2-octulosonate + phosphate  (cytoplasm)
   Genes: WP_002918405.1 or HK56_RS03060

3. 3-deoxy-manno-octulosonate cytidylyltransferase, EC 2.7.7.38
   CTP + 3-Deoxy-D-manno-2-octulosonate → CMP-3-deoxy-D-manno-octulosonate + Diphosphate  (cytoplasm)
   Genes: HK56_RS23400 or WP_002898180.1 or WP_002889318.1 or HK56_RS20555

4. 3-deoxy-D-manno-octulosonic acid transferase, EC 2.4.99.13
   CMP-3-deoxy-D-manno-octulosonate + KDO-lipid IV(A) ⇌ CMP + H+ + KDO(2)-lipid IV(A)  (cytoplasm)

5. Endotoxin Synthesis (lauroyl transferase), EC 2.3.1.-
   Dodecanoyl-ACP (n-C12:0ACP) + KDO(2)-lipid IV(A) → acyl carrier protein + KDO(2)-lipid IV(A) with laurate  (cytoplasm)
   Genes: HK56_RS18455 or HK56_RS04235 or WP_004150825.1 or WP_002892400.1 or HK56_RS11195 or HK56_RS03760

6. Endotoxin Synthesis (myristoyl transferase), EC 2.3.1.-
   KDO(2)-lipid IV(A) with laurate + Myristoyl-ACP (n-C14:0ACP) → acyl carrier protein + KDO(2)-lipid (A)  (cytoplasm)
   Genes: WP_002911442.1

7. heptosyltransferase I (LPS core synthesis), EC 2.4.1.-
   ADP-L-glycero-D-manno-heptose + KDO(2)-lipid (A) → ADP + H+ + heptosyl-kdo2-lipidA  (cytoplasm)
   Genes: HK56_RS00440

8. heptosyltransferase II (LPS core synthesis), EC 2.4.1.-
   ADP-L-glycero-D-manno-heptose + heptosyl-kdo2-lipidA → ADP + H+ + heptosyl-heptosyl-kdo2-lipidA  (cytoplasm)
   Genes: HK56_RS00445

9. LPS heptose kinase I (LPS core synthesis), EC 2.7.1.166
   ATP + heptosyl-heptosyl-kdo2-lipidA → ADP + H+ + phospho-heptosyl-heptosyl-kdo2-lipidA  (cytoplasm)

10. heptosyltransferase III (LPS core synthesis), EC 2.4.1.-
   ADP-L-glycero-D-manno-heptose + phospho-heptosyl-heptosyl-kdo2-lipidA → ADP + H+ + heptosyl-phospho-heptosyl-heptosyl-kdo2-lipidA  (cytoplasm)
   Genes: HK56_RS00415

11. LPS heptose kinase II (LPS core synthesis), EC 2.7.1.167
   ATP + heptosyl-phospho-heptosyl-heptosyl-kdo2-lipidA → ADP + H+ + phospho-heptosyl-phospho-heptosyl-heptosyl-kdo2-lipidA  (cytoplasm)

12. 3-deoxy-D-manno-octulosonic acid transferase III (LPS core biosynthesis), EC 2.4.99.12
   CMP-3-deoxy-D-manno-octulosonate + phospho-heptosyl-phospho-heptosyl-heptosyl-kdo2-lipidA → CMP + H+ + kdo-phospho-heptosyl-phospho-heptosyl-heptosyl-kdo2-lipidA  (cytoplasm)
   Genes: HK56_RS00435

13. rhamnosyltransferase I (LPS core biosynthesis), EC 2.4.1.-
   dTDP-L-rhamnose + kdo-phospho-heptosyl-phospho-heptosyl-heptosyl-kdo2-lipidA → dTDP + H+ + inner core oligosaccharide lipid A (E coli)  (cytoplasm)

14. glucosyltransferase I (LPS core synthesis), EC 2.4.1.-
   inner core oligosaccharide lipid A (E coli) + UDPglucose → glucosyl-inner core oligosaccharide lipid A + H+ + UDP  (cytoplasm)
   Genes: HK56_RS00410

15. galactosyltransferase I (LPS core synthesis), EC 2.4.1.-
   glucosyl-inner core oligosaccharide lipid A + UDPglucose → galactosyl-glucosyl-inner core oligosaccharide lipid A + H+ + UDP  (cytoplasm)

16. glucosyltransferase II (LPS core synthesis), EC 2.4.1.-
   galactosyl-glucosyl-inner core oligosaccharide lipid A + UDPglucose → glucosyl-galactosyl-glucosyl-inner core oligosaccharide lipid A + H+ + UDP  (cytoplasm)

17. glucosyltransferase III (LPS core synthesis), EC 2.4.1.-
   glucosyl-galactosyl-glucosyl-inner core oligosaccharide lipid A + UDPglucose → glucosyl-glucosyl-galactosyl-glucosyl-inner core oligosaccharide lipid A + H+ + UDP  (cytoplasm)

18. heptosyltransferase IV (LPS core synthesis), EC 2.4.1.56
   ADP-L-glycero-D-manno-heptose + glucosyl-glucosyl-galactosyl-glucosyl-inner core oligosaccharide lipid A → ADP + core oligosaccharide lipid A + H+  (cytoplasm)

19. 3-deoxy-D-manno-octulosonic acid transferase, EC 2.4.99.12
   CMP-3-deoxy-D-manno-octulosonate + 2,3,23-Tetrakis(beta-hydroxymyristoyl)-D-glucosaminyl-1,6-beta-D-glucosamine 1,4-bisphosphate → CMP + H+ + KDO-lipid IV(A)  (cytoplasm)

20. sedoheptulose 7-phosphate isomerase (reversible), EC 5.3.1.-
   Sedoheptulose 7-phosphate ⇌ D-Glycero-D-manno-heptose 7-phosphate  (cytoplasm)

21. D-glycero-D-manno-heptose 7-phosphate kinase, EC 2.7.1.167, 2.7.7.70
   ATP + D-Glycero-D-manno-heptose 7-phosphate → ADP + D-Glycero-D-manno-heptose 1,7-bisphosphate + H+  (cytoplasm)

22. D-glycero-D-manno-heptose 1,7-bisphosphate phosphatase, EC 3.1.3.82, 3.1.3.83
   D-Glycero-D-manno-heptose 1,7-bisphosphate + H2O → D-Glycero-D-manno-heptose 1-phosphate + phosphate  (cytoplasm)
   Genes: HK56_RS12520 or WP_002911505.1

23. D-glycero-D-manno-hepose 1-phosphate adenyltransferase, EC 2.7.1.167, 2.7.7.70
   ATP + D-Glycero-D-manno-heptose 1-phosphate + H+ → ADP-D-glycero-D-manno-heptose + Diphosphate  (cytoplasm)

24. ADP-D-glycero-D-manno-heptose epimerase, EC 5.1.3.20
   ADP-D-glycero-D-manno-heptose → ADP-L-glycero-D-manno-heptose  (cytoplasm)
   Genes: HK56_RS00450

25. dTDP-4-dehydrorhamnose reductase, reversible, EC 1.1.1.133
   dTDP-4-dehydro-6-deoxy-L-mannose(2-) + H+ + NADPH ⇌ dTDP-L-rhamnose + NADP+  (cytoplasm)

26. UDP-3-O-acetylglucosamine deacetylase, EC 3.5.1.108
   H2O + UDP-3-O-(3-hydroxytetradecanoyl)-N-acetylglucosamine → Acetate + UDP-3-O-(3-hydroxytetradecanoyl)-D-glucosamine  (cytoplasm)
   Genes: HK56_RS0127775 or WP_002888632.1

27. UDP-3-O-(3-hydroxymyristoyl)glucosamine acyltransferase, EC 2.3.1.191
   (R)-3-Hydroxytetradecanoyl-[acyl-carrier protein] + UDP-3-O-(3-hydroxytetradecanoyl)-D-glucosamine → acyl carrier protein + H+ + UDP-2,3-bis(3-hydroxytetradecanoyl)glucosamine  (cytoplasm)
   Genes: HK56_RS20575

28. Lipid A disaccaride synthase, EC 2.4.1.182
   2,3-Bis(3-hydroxytetradecanoyl)-beta-D-glucosaminyl 1-phosphate + UDP-2,3-bis(3-hydroxytetradecanoyl)glucosamine → H+ + Lipid A Disaccharide + UDP  (cytoplasm)
   Genes: WP_002889374.1 or HK56_RS20590

29. Tetraacyldisaccharide 4kinase, EC 2.7.1.130
   ATP + Lipid A Disaccharide → ADP + H+ + 2,3,23-Tetrakis(beta-hydroxymyristoyl)-D-glucosaminyl-1,6-beta-D-glucosamine 1,4-bisphosphate  (cytoplasm)
   Genes: HK56_RS23415 or WP_002898174.1

30. UDP-sugar hydrolase, EC 3.6.1.45
   H2O + UDP-2,3-bis(3-hydroxytetradecanoyl)glucosamine → 2 H+ + 2,3-Bis(3-hydroxytetradecanoyl)-beta-D-glucosaminyl 1-phosphate + UMP  (cytoplasm)
   Genes: HK56_RS24665 or WP_004151320.1

Genes: HK56_RS00450, HK56_RS18455, HK56_RS04235, WP_004150825.1, WP_002892400.1, HK56_RS11195, HK56_RS03760, WP_002911442.1, HK56_RS00410, HK56_RS12520, WP_002911505.1, HK56_RS00440, HK56_RS00445, HK56_RS00415, HK56_RS23400, WP_002898180.1, WP_002889318.1, HK56_RS20555, WP_002918405.1, HK56_RS03060, HK56_RS25965, WP_002889374.1, HK56_RS20590, HK56_RS00435, HK56_RS23415, WP_002898174.1, HK56_RS20575, HK56_RS0127775, WP_002888632.1, HK56_RS24665, WP_004151320.1